HOT1A3_2OrMore_gapfill_model_SEED_model (wosnat/HOT1A3-model): genome-scale metabolic model of an organism or community that the file does not name
File HOT1A3_2OrMore_gapfill.model.sbml in the GitHub repository wosnat/HOT1A3-model.

The model has 1555 reactions, 1595 metabolites and 748 genes. Metabolites by compartment: cytosol_0 1473, extracellular_0 122.
The model file names no subsystems; reactions are grouped by the subsystem or pathway that their identifiers have in BiGG, VMH, KEGG or MetaCyc, so a group may be only a fragment of its pathway.

Subsystems (reactions, genes):
- Reactions with no subsystem: 368, 197
- Purine metabolism: 82, 72
- Transport: 68, 22
- Pyrimidine metabolism: 66, 32
- Exchange and demand reactions: 64, 0
- Fatty acid biosynthesis: 35, 19
- Arginine and proline metabolism: 30, 28
- Cysteine and methionine metabolism: 26, 25
- Glycine, serine and threonine metabolism: 25, 29
- Porphyrin and chlorophyll metabolism: 24, 18
- Valine, leucine and isoleucine degradation: 23, 19
- Glycolysis / Gluconeogenesis: 22, 32
- Alanine, aspartate and glutamate metabolism: 22, 27
- Fatty acid elongation: 21, 12
- Pentose phosphate pathway: 19, 15
- Metabolism of xenobiotics by cytochrome P450: 19, 3
- Lipopolysaccharide biosynthesis: 19, 14
- Galactose metabolism: 18, 8
- Aminoacyl-tRNA biosynthesis: 18, 20
- Phenylalanine, tyrosine and tryptophan biosynthesis: 18, 17
- Pantothenate and CoA biosynthesis: 16, 16
- Histidine metabolism: 16, 17
- Ubiquinone and other terpenoid-quinone biosynthesis: 16, 15
- Folate biosynthesis: 15, 14
- Citrate cycle (TCA cycle): 14, 16
- Valine, leucine and isoleucine biosynthesis: 14, 10
- Nicotinate and nicotinamide metabolism: 13, 15
- Amino sugar and nucleotide sugar metabolism: 13, 14
- Terpenoid backbone biosynthesis: 13, 9
- Fatty Acid Degradation: 12, 15
- Pyruvate metabolism: 12, 16
- Starch and sucrose metabolism: 12, 8
- Lysine biosynthesis: 12, 11
- Glyoxylate and dicarboxylate metabolism: 11, 18
- Vitamin B6 metabolism: 11, 9
- Pentose and glucuronate interconversions: 11, 8
- Riboflavin metabolism: 10, 7
- Glutathione metabolism: 10, 19
- Phenylalanine metabolism: 10, 16
- One carbon pool by folate: 10, 9
- superpathway of phospholipid biosynthesis I (bacteria): 10, 8
- Drug metabolism - other enzymes: 9, 7
- Thiamine metabolism: 9, 6
- Propanoate metabolism: 8, 12
- Fructose and mannose metabolism: 8, 9
- Tryptophan metabolism: 8, 11
- Nitrogen metabolism: 7, 6
- Streptomycin biosynthesis: 7, 7
- Peptidoglycan biosynthesis: 7, 4
- Biotin metabolism: 7, 5
- Methane metabolism: 6, 5
- Glycerophospholipid metabolism: 6, 5
- Chloroalkane and chloroalkene degradation: 6, 5
- alpha-Linolenic acid metabolism: 6, 4
- biotin biosynthesis I: 6, 5
- palmitoleate biosynthesis I (from (5Z)-dodec-5-enoate): 6, 4
- Glycerolipid metabolism: 5, 10
- Geraniol degradation: 5, 7
- beta-Alanine metabolism: 5, 9
- Lysine degradation: 5, 4
- Chlorocyclohexane and chlorobenzene degradation: 5, 3
- superpathway of fatty acid biosynthesis II (plant): 5, 3
- superpathway of chorismate metabolism: 5, 5
- molybdenum cofactor biosynthesis: 5, 6
- Carbon fixation in photosynthetic organisms: 4, 4
- Sulfur metabolism: 4, 8
- Drug metabolism - cytochrome P450: 4, 3
- Tyrosine metabolism: 4, 4
- anhydromuropeptides recycling II: 4, 6
- Taurine and hypotaurine metabolism: 3, 5
- Sphingolipid metabolism: 3, 2
- Arachidonic acid metabolism: 3, 5
- Biosynthesis of unsaturated fatty acids: 3, 4
- D-Alanine metabolism: 3, 3
- D-Glutamine and D-glutamate metabolism: 3, 3
- Synthesis and degradation of ketone bodies: 3, 4
- fatty acid elongation -- saturated: 3, 3
- glycine biosynthesis II: 3, 3
- glycerol-3-phosphate to cytochrome bo oxidase electron transfer: 2, 1
- aerobic respiration I (cytochrome c): 2, 7
- Limonene and pinene degradation: 2, 2
- Glycosphingolipid biosynthesis - ganglio series: 2, 3
- Cyanoamino acid metabolism: 2, 3
- Inositol phosphate metabolism: 2, 1
- Penicillin and cephalosporin biosynthesis: 2, 2
- Benzoate degradation: 2, 1
- Butirosin and neomycin biosynthesis: 2, 2
- Aminobenzoate degradation: 2, 3
- Primary bile acid biosynthesis: 2, 1
- D-Arginine and D-ornithine metabolism: 2, 1
- superpathway of fatty acid biosynthesis initiation (E. coli): 2, 2
- Naphthalene degradation: 2, 2
- adenosylcobalamin biosynthesis II (aerobic): 2, 3
- long-chain fatty acid activation: 2, 4
- superpathway of pyridoxal 5'-phosphate biosynthesis and salvage: 2, 2
- superpathway of unsaturated fatty acids biosynthesis (E. coli): 2, 3
- 2-methylcitrate cycle II: 2, 2
- ubiquinol-9 biosynthesis (prokaryotic): 2, 3
- ubiquinol-7 biosynthesis (prokaryotic): 2, 3
- ubiquinol-10 biosynthesis (prokaryotic): 2, 3
- Lipid A-core biosynthesis (E. coli K-12): 2, 0
- glycerol degradation I: 1, 1
- ATP biosynthesis: 1, 9
- superpathway of cytosolic glycolysis (plants), pyruvate dehydrogenase and TCA cycle: 1, 3
- sedoheptulose bisphosphate bypass: 1, 1
- pentose phosphate pathway (oxidative branch) I: 1, 1
- methylglyoxal degradation VI: 1, 1
- superpathway of (Kdo)2-lipid A biosynthesis: 1, 1
- (aminomethyl)phosphonate degradation: 1, 2
- tetrahydromonapterin biosynthesis: 1, 1
- Selenocompound metabolism: 1, 2
- fatty acid salvage: 1, 1
- 5'-deoxyadenosine degradation II: 1, 1
- Butanoate metabolism: 1, 1
- C5-Branched dibasic acid metabolism: 1, 2
- sporopollenin precursors biosynthesis: 1, 1
- L-lysine biosynthesis I: 1, 1
- octane oxidation: 1, 3
- arachidonate metabolites biosynthesis: 1, 1
- Carbon fixation pathways in prokaryotes: 1, 1
- ketogluconate metabolism: 1, 2
- superoxide radicals degradation: 1, 3
- unsaturated, even numbered fatty acid beta-oxidation: 1, 1
- Phenylpropanoid biosynthesis: 1, 2
- NAD de novo biosynthesis IV (anaerobic): 1, 1
- superpathway of branched chain amino acid biosynthesis: 1, 1
- UREA CYCLE: 1, 2
- NAD de novo biosynthesis II (from tryptophan): 1, 1
- rubber biosynthesis: 1, 1
- alliin metabolism: 1, 1
- colanic acid building blocks biosynthesis: 1, 1
- glycerol degradation V: 1, 1
- formaldehyde oxidation II (glutathione-dependent): 1, 1
- heterolactic fermentation: 1, 1
- superpathway of seleno-compound metabolism: 1, 2
- superpathway of methylglyoxal degradation: 1, 1
- lactose degradation II: 1, 1
- Toluene degradation: 1, 1
- pyrroloquinoline quinone biosynthesis: 1, 1
- enterobacterial common antigen biosynthesis: 1, 1
- Biosynthesis of ansamycins: 1, 1
- Retinol metabolism: 1, 2
- Lipoic acid metabolism: 1, 1
- Styrene degradation: 1, 2
- Ethylbenzene degradation: 1, 3
- superpathway of histidine, purine, and pyrimidine biosynthesis: 1, 1
- 9-decynoate biosynthesis: 1, 1
- ppGpp biosynthesis: 1, 2
- beta-alanine biosynthesis II: 1, 2
- thiamine diphosphate biosynthesis I (E. coli): 1, 1
- thiazole biosynthesis II (aerobic bacteria): 1, 1
- bis(guanylyl molybdenum cofactor) biosynthesis: 1, 1
- L-lysine degradation VII: 1, 0
- thiazole biosynthesis I (facultative anaerobic bacteria): 1, 1
- guanylyl molybdenum cofactor biosynthesis: 1, 1
- pyruvate fermentation to acetate and lactate I: 1, 3
- superpathway of hexuronide and hexuronate degradation: 1, 1
- mixed acid fermentation: 1, 1
- 3-hydroxypropanoate cycle: 1, 1
- superpathway of L-methionine biosynthesis (by sulfhydrylation): 1, 1
- superpathway of ubiquinol-6 biosynthesis (eukaryotic): 1, 1
- menaquinol-4 biosynthesis I: 1, 1
- menaquinol-6 biosynthesis: 1, 1
- menaquinol-10 biosynthesis: 1, 1
- methylerythritol phosphate pathway I: 1, 1
- lipoate biosynthesis and incorporation III (Bacillus): 1, 1
- manganese oxidation II: 1, 1
- diethylphosphate degradation: 1, 1
- iron reduction and absorption: 1, 0

Biomass reaction GramNegativeBiomass auto biomass: 0.0177198 dATP + 0.00280616 Ca2+ + 0.00280616 Calomide + 0.120677 L-Tyrosine + 0.00280616 Spermidine + 0.00280616 Tetrahydrofolate + 0.285438 L-Lysine + 0.127801 L-Methionine + 0.00280616 TPP + 0.00280616 10-Formyltetrahydrofolate + 0.0472019 L-Tryptophan + 35.5403 H2O + 0.00280616 Pyridoxal phosphate + 0.0311453 Stearoylcardiolipin (B. subtilis) + 0.135407 GTP + 0.00280616 Zn2+ + 0.00280616 Putrescine + 0.00280616 Co2+ + 0.00280616 CoA + 0.00280616 5-Methyltetrahydrofolate + 0.154519 L-Phenylalanine + 0.219088 L-Glutamine + 0.00280616 FMN + 0.00280616 fe3 + 0.00280616 BIOT + 0.0250106 core oligosaccharide lipid A + 0.00280616 Riboflavin + 0.352233 L-Valine + 0.0177198 TTP + 0.0143233 dGTP + 0.00280616 NADP + 0.200831 L-Asparagine + DNA replication + 0.50987 Glycine + 40.1102 ATP + 0.0311453 phosphatidylethanolamine dioctadecanoyl + 0.00280616 2-Demethylmenaquinone 8 + 0.0908319 UTP + 0.00280616 UDP-N-acetylglucosamine + 0.00280616 NAD + 0.00280616 Menaquinone 8 + 0.00280616 Siroheme + 0.427934 L-Alanine + 0.0311453 Phosphatidylglycerol dioctadecanoyl + 0.00280616 Fe2+ + 0.00280616 Cu2+ + 0.200831 L-Aspartate + 0.00280616 Sulfate + RNA transcription + 0.00280616 S-Adenosyl-L-methionine + 0.241799 L-Isoleucine + 0.00280616 GSH + 0.375389 L-Leucine + 0.184355 L-Proline + 0.00280616 Heme + 0.0792636 L-Histidine + 0.0143233 dCTP + 0.0841036 CTP + 0.00280616 ACP + 0.211073 L-Threonine + 0.219088 L-Glutamate + Protein biosynthesis + 0.0761465 L-Cysteine + 0.179456 L-Serine + 0.00280616 Ubiquinone-8 + 0.00280616 Mn2+ + 0.0250106 Peptidoglycan polymer (n subunits) + 0.246697 L-Arginine + 0.00280616 Mg + 0.0250106 Bactoprenyl diphosphate + 0.00280616 Cl- + 0.00280616 K+ + 0.00280616 FAD => 0.00280616 Dimethylbenzimidazole + Biomass + 39.9972 Phosphate + 0.00280616 Cobinamide + 0.484604 PPi + 0.0250106 Peptidoglycan polymer (n-1 subunits) + 40 ADP + 0.00280616 apo-ACP + 40 H+